AGORA2 Helicobacter pylori Hp A 11: Exchange/demand reaction
Organism: Helicobacter pylori Hp A 11
121 reactions and 105 genes.
Reactions are grouped by the subsystem they have in other AGORA2 strains.

1. Demand for ATP, Cytosolic (DM_atp_c_)
   ATP + H2O => ADP + H+ + phosphate  (cytoplasm)

2. DNA replication (dreplication)
   => DNA replication  (cytoplasm)
   Genes: unknown genes and HPHPA11_RS07165 and unknown genes and (HPHPA11_RS07455 or WP_003015721.1) and unknown genes and (WP_003013852.1 or HPHPA11_RS05925 or HPHPA11_RS04290 or WP_025454946.1) and HPHPA11_RS03255 and unknown gene and HPHPA11_RS07075 and (WP_003017019.1 or HPHPA11_RS09825) and unknown genes and HPHPA11_RS08890 and (WP_003013534.1 or HPHPA11_RS03760) and unknown genes and HPHPA11_RS02905 and (WP_003015568.1 or HPHPA11_RS07170) and unknown gene and HPHPA11_RS07870

3. Protein biosynthesis (pbiosynthesis)
   => Protein biosynthesis  (cytoplasm)
   Genes: HPHPA11_RS08610 and HPHPA11_RS09570 and HPHPA11_RS10120 and HPHPA11_RS10160 and HPHPA11_RS05405 and HPHPA11_RS04125 and HPHPA11_RS10140 and HPHPA11_RS10170 and HPHPA11_RS10080 and HPHPA11_RS08120 and HPHPA11_RS02685 and HPHPA11_RS05645 and HPHPA11_RS09565 and HPHPA11_RS06205 and HPHPA11_RS09865 and HPHPA11_RS04320 and HPHPA11_RS08725 and HPHPA11_RS10150 and HPHPA11_RS07860 and HPHPA11_RS10185 and HPHPA11_RS09335 and HPHPA11_RS08810 and HPHPA11_RS10060 and HPHPA11_RS03425 and HPHPA11_RS10115 and HPHPA11_RS05185 and HPHPA11_RS10110 and HPHPA11_RS0102475 and HPHPA11_RS10135 and HPHPA11_RS04600 and HPHPA11_RS10175 and unknown gene and HPHPA11_RS10165 and HPHPA11_RS08815 and HPHPA11_RS0102480 and HPHPA11_RS07255 and HPHPA11_RS09820 and (HPHPA11_RS09275 or WP_003016772.1) and HPHPA11_RS09550 and HPHPA11_RS04325 and HPHPA11_RS07125 and HPHPA11_RS03005 and HPHPA11_RS04700 and HPHPA11_RS05180 and HPHPA11_RS09555 and HPHPA11_RS10100 and HPHPA11_RS10155 and HPHPA11_RS09325 and HPHPA11_RS0101900 and HPHPA11_RS09805 and HPHPA11_RS10105 and HPHPA11_RS07650 and unknown gene and HPHPA11_RS08175 and unknown gene and HPHPA11_RS08545 and HPHPA11_RS10190 and HPHPA11_RS10070 and HPHPA11_RS09830 and HPHPA11_RS03360 and HPHPA11_RS10075 and (HPHPA11_RS07020 or WP_003015485.1) and HPHPA11_RS06260 and HPHPA11_RS04120 and HPHPA11_RS09575 and HPHPA11_RS09305 and HPHPA11_RS09600 and HPHPA11_RS04310 and HPHPA11_RS10125 and HPHPA11_RS06510 and HPHPA11_RS10145 and HPHPA11_RS09525 and HPHPA11_RS10130 and HPHPA11_RS08595 and HPHPA11_RS10180 and HPHPA11_RS06790 and HPHPA11_RS03460

4. RNA transcription (rtranscription)
   => RNA transcription  (cytoplasm)
   Genes: HPHPA11_RS07745 and HPHPA11_RS10065 and HPHPA11_RS09560 and (HPHPA11_RS07630 or WP_003015821.1) and (HPHPA11_RS04145 or WP_003013803.1) and (WP_003013241.1 or HPHPA11_RS03365) and unknown gene and HPHPA11_RS09560 and HPHPA11_RS03180 and unknown genes and HPHPA11_RS09310 and unknown gene

Boundary reactions, cytoplasm, leaves the system: 4-Hydroxy-benzyl alcohol; 5-deoxyribose; 5-Methylthio-D-ribose; S-Adenosyl-4-methylthio-2-oxobutanoate; Sodium; Biotin; 5-Deoxyadenosine; L-homocysteine.

Boundary reactions, cytoplasm, both ways: 4,5-dihydroxy-2,3-pentanedione; Produced biomass; Sulfur.

Boundary reactions, extracellular, both ways: chenodeoxycholate; Acetate; Acetoacetate; Adenine; Adenosylcobalamin; 2-Oxoglutarate; L-alanine; L-alanyl-L-aspartate; L-alanyl-L-glutamine; L-alanyl-L-glutamate; L-alanylglycine; L-alanyl-L-histidine; L-alanyl-L-leucine; L-alanyl-L-threonine; L-arginine; L-asparagine; L-aspartate; Biotin; Butyrate; benzoate; Benzamide; calcium(2+); Cadmium; L-cysteinylglycine; Cholate; Chloride; Carbon dioxide; Co2+; Cu2+; L-cysteine; deoxycholic acid; glycochenodeoxycholate; Fe2+; Fe3+; Folate; Fumarate; D-Galactose; glycocholate; D-glucose; D-gluconate; L-glutamine; L-glutamate; Glycine; Glycyl-L-asparagine; Glycyl-L-aspartate; glycine betaine; Glycerol; Gly-Cys; Glycyl-L-glutamine; Glycyl-L-glutamate; Glycylleucine; Glycyl-L-methionine; Glycylphenylalanine; Glycylproline; Glycyl-L-tyrosine; proton; Water; Hydrogen sulfide; Hg2+; L-histidine; Hypoxanthine; L-isoleucine; potassium; L-lactate; L-leucine; L-malate; D-Methionine; L-methionine; L-methionyl-L-alanine; L-methionine-R-sulfoxide; L-Methionine Sulfoxide; magnesium; Mn2+; Menaquinone 8; Sodium; Nicotinamide; Ammonium; nickel; Nitrite; O2; Lead; L-phenylalanine; Protoheme; hydrogenphosphate; Pimelate; (R)-Pantothenate; Diphosphate; L-proline; Putrescine; Pyridoxine; Pyruvate; Riboflavin; L-serine; Siroheme; sulfate; Spermidine; Succinate; Taurine; taurocholate; taurochenodeoxycholate; Taurodeoxycholic acid; Thiamin; Thymidine; Urea; L-valine; Zinc.